Valine, leucine, and isoleucine metabolism in Escherichia coli O157 H7 str Sakai Sakai substr RIMD 0509952
Subsystem of EMBL GEMs Escherichia coli O157 H7 str Sakai Sakai substr RIMD 0509952, a genome-scale metabolic model of Escherichia coli O157 H7 str Sakai Sakai substr RIMD 0509952. It holds 16 reactions and 20 genes.
The model file names no subsystems; reactions are grouped by the subsystem or pathway that their identifiers have in BiGG, VMH, KEGG or MetaCyc, so a group may be only a fragment of its pathway.

1. Dihydroxy-acid dehydratase (2,3-dihydroxy-3-methylbutanoate) (DHAD1), EC 4.2.1.9
   (R)-2,3-Dihydroxy-3-methylbutanoate → 3-Methyl-2-oxobutanoate + H2O  (cytosol)
   Genes: NP_312732.1

2. 2-isopropylmalate synthase (IPPS), EC 2.3.3.13
   3-Methyl-2-oxobutanoate + Acetyl-CoA + H2O → 3-Carboxy-3-hydroxy-4-methylpentanoate + Coenzyme A + H+  (cytosol)
   Genes: NP_308105.1

3. 2-isopropylmalate hydratase (IPPMIb), EC 4.2.1.33
   2-Isopropylmaleate + H2O ⇌ 3-Carboxy-3-hydroxy-4-methylpentanoate  (cytosol)
   Genes: NP_308102.1 and NP_308103.1

4. Valine transaminase (VALTA), EC 2.6.1.6
   2-Oxoglutarate + L-Valine ⇌ 3-Methyl-2-oxobutanoate + L-Glutamate  (cytosol)
   Genes: NP_312731.1

5. Valine-pyruvate aminotransferase (VPAMTr), EC 2.6.1.66
   3-Methyl-2-oxobutanoate + L-Alanine → Pyruvate + L-Valine  (cytosol)
   Genes: NP_308817.1 or NP_312482.1

6. 2-aceto-2-hydroxybutanoate synthase (ACHBS), EC 2.2.1.6
   2-Oxobutanoate + H+ + Pyruvate → (S)-2-Aceto-2-hydroxybutanoate + CO2  (cytosol)
   Genes: (NP_308108.2 and NP_308109.1) or (NP_312638.1 and NP_312639.1) or (NP_312729.1 and NP_312730.1)

7. Ketol-acid reductoisomerase (2-Acetolactate) (KARA2), EC 1.1.1.86
   (S)-2-Aceto-2-hydroxybutanoate + H+ + Nicotinamide adenine dinucleotide phosphate - reduced ⇌ (R)-2,3-Dihydroxy-3-methylpentanoate + Nicotinamide adenine dinucleotide phosphate  (cytosol)
   Genes: NP_312735.1

8. Dihydroxy-acid dehydratase (2,3-dihydroxy-3-methylpentanoate) (DHAD2), EC 4.2.1.9
   (R)-2,3-Dihydroxy-3-methylpentanoate → (S)-3-Methyl-2-oxopentanoate + H2O  (cytosol)
   Genes: NP_312732.1

9. Isoleucine transaminase (ILETA), EC 2.6.1.42
   2-Oxoglutarate + L-Isoleucine ⇌ (S)-3-Methyl-2-oxopentanoate + L-Glutamate  (cytosol)
   Genes: NP_312731.1

10. Leucine transaminase (irreversible) (LEUTAi), EC 2.6.1.67
   4-Methyl-2-oxopentanoate + L-Glutamate → 2-Oxoglutarate + L-Leucine  (cytosol)
   Genes: NP_312731.1 or NP_313063.1

11. Acetolactate synthase (ACLS), EC 2.2.1.6
   H+ + 2 Pyruvate → (S)-2-Acetolactate + CO2  (cytosol)
   Genes: (NP_308108.2 and NP_308109.1) or (NP_312638.1 and NP_312639.1) or (NP_312729.1 and NP_312730.1)

12. Ketol-acid reductoisomerase (2,3-dihydroxy-3-methylbutanoate) (KARA1), EC 1.1.1.86
   (R)-2,3-Dihydroxy-3-methylbutanoate + Nicotinamide adenine dinucleotide phosphate ⇌ (S)-2-Acetolactate + H+ + Nicotinamide adenine dinucleotide phosphate - reduced  (cytosol)
   Genes: NP_312735.1

13. 3-isopropylmalate dehydrogenase (IPMD), EC 1.1.1.85
   3-Carboxy-2-hydroxy-4-methylpentanoate + Nicotinamide adenine dinucleotide → 3-Carboxy-4-methyl-2-oxopentanoate + H+ + Nicotinamide adenine dinucleotide - reduced  (cytosol)
   Genes: NP_308104.2

14. 2-Oxo-4-methyl-3-carboxypentanoate decarboxylation (OMCDC), EC 1.1.1.85
   3-Carboxy-4-methyl-2-oxopentanoate + H+ → 4-Methyl-2-oxopentanoate + CO2  (cytosol)
   Genes: NP_308104.2 (can also be spontaneous)

15. 3-isopropylmalate dehydratase (IPPMIa), EC 4.2.1.33
   3-Carboxy-2-hydroxy-4-methylpentanoate ⇌ 2-Isopropylmaleate + H2O  (cytosol)
   Genes: NP_308102.1 and NP_308103.1

16. L-threonine deaminase (THRD_L), EC 4.3.1.19
   L-Threonine → 2-Oxobutanoate + Ammonium  (cytosol)
   Genes: NP_310550.1 or NP_311684.1 or NP_312024.1 or NP_312733.1